One subsystem of Path2Models BMID000000141212, a genome-scale metabolic model of Listeria monocytogenes serotype 1/2a (strain 08-5923): 8 reactions and 9 genes.
The model assigns no subsystems; reactions are grouped by the KEGG pathway of their KEGG reaction, so a group may be only a fragment of its pathway. Arrows are two-way because the pipeline did not curate directions.

reaction | equation | compartment | EC | gene rule | PMID
5,10-Methylenetetrahydrofolate:glycine hydroxymethyltransferase | (6R)-5,10-methylenetetrahydrofolate + H2O + glycine <=> L-serine + (6S)-5,6,7,8-tetrahydrofolate | intracellular | 2.1.2.1 | LM5923_2683 or LM5923_1440 or MetaCyc_GH7Z_2745_MONOMER | -
RXN-5341.c | H2O + linamarin <=> beta-D-glucose + 2-hydroxy-2-methylpropanenitrile | intracellular | 3.2.1.21 | LM5923_0078 or LM5923_0405 or LM5923_1880 or MetaCyc_GH7Z_3021_MONOMER | -
RXN-9674.c | beta-D-glucose + (2R)-2-hydroxy-2-methylbutanenitrile <=> lotaustralin + H2O | intracellular | 3.2.1.21 | LM5923_0078 or LM5923_0405 or LM5923_1880 or MetaCyc_GH7Z_3021_MONOMER | -
RXN-9588.c | H2O + dhurrin <=> beta-D-glucose + (S)-4-hydroxymandelonitrile | intracellular | 3.2.1.-, 3.2.1.21 | LM5923_0078 or LM5923_0405 or LM5923_1880 | -
amygdalin beta-glucosidase | H2O + (R)-amygdalin <=> (R)-prunasin + D-glucopyranose | intracellular | 3.2.1.117, 3.2.1.21 | LM5923_0078 or LM5923_0405 or LM5923_1880 | -
(R)-Prunasin beta-D-glucohydrolase | H2O + (R)-prunasin <=> mandelonitrile + D-glucopyranose | intracellular | 3.2.1.118, 3.2.1.21 | LM5923_0078 or LM5923_0405 or LM5923_1880 | -
L-Asparagine amidohydrolase | NH4(+) + L-aspartate(1-) <=> L-asparagine zwitterion + H2O | intracellular | 3.5.1.1, 3.5.1.38, 3.5.5.4 | LM5923_2092 or LM5923_1762 | -
L-aspartate:ammonia ligase (AMP-forming) | H(+) + diphosphate(3-) + AMP + L-asparagine zwitterion <=> NH4(+) + ATP + L-aspartate(1-) | intracellular | 6.3.1.1, 6.3.5.4 | LM5923_1762 or LM5923_2092 | -

Genes: LM5923_2092, LM5923_1762, LM5923_2683, LM5923_1440, MetaCyc_GH7Z_2745_MONOMER, LM5923_0078, LM5923_0405, LM5923_1880, MetaCyc_GH7Z_3021_MONOMER

Subsystem: Cyanoamino acid metabolism